Peptide metabolism in Prevotella amnii CRIS 21A A
Subsystem of AGORA2 Prevotella amnii CRIS 21A A, a genome-scale metabolic model of Prevotella amnii CRIS 21A A, version 2.01. It holds 18 reactions and 3 genes.
Reactions are grouped by the subsystem they have in other AGORA2 strains.

1. Hydrolysis of L-alanyl-L-aspartate, EC 3.4.11.23
   L-alanyl-L-aspartate + H2O <-> L-alanine + L-aspartate  (cytoplasm)
   Genes: map [HMPREF9018_RS01530] or HMPREF9018_RS09385 or HMPREF9018_RS09790

2. Hydrolysis of L-alanyl-L-glutamine, EC 3.4.11.23
   L-alanyl-L-glutamine + H2O <-> L-alanine + L-glutamine  (cytoplasm)
   Genes: map [HMPREF9018_RS01530] or HMPREF9018_RS09790 or HMPREF9018_RS09385

3. Hydrolysis of L-alanyl-L-glutamate, EC 3.4.11.23
   L-alanyl-L-glutamate + H2O <-> L-alanine + L-glutamate  (cytoplasm)
   Genes: map [HMPREF9018_RS01530] or HMPREF9018_RS09385 or HMPREF9018_RS09790

4. Hydrolysis of L-alanylglycine, EC 3.4.11.23
   L-alanylglycine + H2O <-> L-alanine + Glycine  (cytoplasm)
   Genes: map [HMPREF9018_RS01530] or HMPREF9018_RS09385 or HMPREF9018_RS09790

5. Hydrolysis of L-alanyl-L-histidine, EC 3.4.11.23
   L-alanyl-L-histidine + H2O <-> L-alanine + L-histidine  (cytoplasm)
   Genes: map [HMPREF9018_RS01530] or HMPREF9018_RS09385 or HMPREF9018_RS09790

6. Hydrolysis of L-alanyl-L-leucine, EC 3.4.11.23
   L-alanyl-L-leucine + H2O <-> L-alanine + L-leucine  (cytoplasm)
   Genes: map [HMPREF9018_RS01530] or HMPREF9018_RS09385 or HMPREF9018_RS09790

7. Hydrolysis of L-alanyl-L-threonine, EC 3.4.11.23
   L-alanyl-L-threonine + H2O <-> L-alanine + L-threonine  (cytoplasm)
   Genes: map [HMPREF9018_RS01530] or HMPREF9018_RS09385 or HMPREF9018_RS09790

8. Hydrolysis of L-methionyl-L-alanine, EC 3.4.11.23
   H2O + L-methionyl-L-alanine <-> L-alanine + L-methionine  (cytoplasm)
   Genes: map [HMPREF9018_RS01530] or HMPREF9018_RS09385 or HMPREF9018_RS09790

9. Hydrolysis of Glycyl-L-methionine, EC 3.4.11.23
   Glycyl-L-methionine + H2O <-> Glycine + L-methionine  (cytoplasm)
   Genes: map [HMPREF9018_RS01530] or HMPREF9018_RS09385 or HMPREF9018_RS09790

10. Hydrolysis of Glycyl-L-asparagine, EC 3.4.11.23
   Glycyl-L-asparagine + H2O <-> L-asparagine + Glycine  (cytoplasm)
   Genes: map [HMPREF9018_RS01530] or HMPREF9018_RS09790 or HMPREF9018_RS09385

11. Hydrolysis of Glycyl-L-aspartate, EC 3.4.11.23
   Glycyl-L-aspartate + H2O <-> L-aspartate + Glycine  (cytoplasm)
   Genes: map [HMPREF9018_RS01530] or HMPREF9018_RS09385 or HMPREF9018_RS09790

12. Hydrolysis of Glycyl-L-glutamine, EC 3.4.11.23
   Glycyl-L-glutamine + H2O <-> L-glutamine + Glycine  (cytoplasm)
   Genes: map [HMPREF9018_RS01530] or HMPREF9018_RS09385 or HMPREF9018_RS09790

13. Hydrolysis of Glycyl-L-glutamate, EC 3.4.11.23
   Glycyl-L-glutamate + H2O <-> L-glutamate + Glycine  (cytoplasm)
   Genes: map [HMPREF9018_RS01530] or HMPREF9018_RS09790 or HMPREF9018_RS09385

14. Hydrolysis of Glycylleucine, EC 3.4.11.2
   Glycylleucine + H2O <-> Glycine + L-leucine  (cytoplasm)
   Genes: map [HMPREF9018_RS01530] or HMPREF9018_RS09790 or HMPREF9018_RS09385

15. Hydrolysis of Glycylphenylalanine, EC 3.4.11.2
   Glycylphenylalanine + H2O <-> Glycine + L-phenylalanine  (cytoplasm)
   Genes: map [HMPREF9018_RS01530] or HMPREF9018_RS09790 or HMPREF9018_RS09385

16. Hydrolysis of Prolylglycine, EC 3.4.13.18
   Glycylproline + H2O <-> Glycine + L-proline  (cytoplasm)
   Genes: map [HMPREF9018_RS01530] or HMPREF9018_RS09790 or HMPREF9018_RS09385

17. Hydrolysis of Glycyl-L-tyrosine, EC 3.4.11.23
   Glycyl-L-tyrosine + H2O <-> Glycine + L-tyrosine  (cytoplasm)
   Genes: map [HMPREF9018_RS01530] or HMPREF9018_RS09790 or HMPREF9018_RS09385

18. Gly-Cys aminopeptidase
   Gly-Cys + H2O -> L-cysteine + Glycine  (cytoplasm)
   Genes: map [HMPREF9018_RS01530] or HMPREF9018_RS09385 or HMPREF9018_RS09790